One subsystem of iGC535_Pyruvate (abzuniga22/gem3), a genome-scale metabolic model of Nitrosomonas europaea: 19 reactions and 17 genes.

1. Adenylosuccinate synthase, EC 6.3.4.4
   L-Aspartate + GTP + IMP => N6-(1,2-Dicarboxyethyl)-AMP + GDP + 2 H+ + Phosphate  (cytosol)
   Genes: ALW85_RS06670

2. Adenylsuccinate lyase, EC 4.3.2.2
   N6-(1,2-Dicarboxyethyl)-AMP => AMP + Fumarate  (cytosol)
   Genes: ALW85_RS10150

3. Allantoinase, EC 3.5.2.5
   Allantoin + H2O => Allantoate + H+  (cytosol)
   Genes: ALW85_RS08680

4. GTP diphosphokinase, EC 2.7.6.5
   ATP + GTP => AMP + Guanosine 3'-diphosphate 5'-triphosphate + H+  (cytosol)
   Genes: ALW85_RS01940

5. IMP cyclohydrolase, EC 2.1.2.3, 3.5.4.10
   H2O + IMP <=> 5-Formamido-1-(5-phospho-D-ribosyl)imidazole-4-carboxamide  (cytosol)
   Genes: ALW85_RS04580

6. Phosphoribosylaminoimidazolecarboxamide formyltransferase, EC 2.1.2.3
   10-Formyltetrahydrofolate + 5-Amino-1-(5-Phospho-D-ribosyl)imidazole-4-carboxamide <=> 5-Formamido-1-(5-phospho-D-ribosyl)imidazole-4-carboxamide + 5,6,7,8-Tetrahydrofolate  (cytosol)
   Genes: ALW85_RS04580

7. Phosphoribosylglycinamide formyltransferase, EC 2.1.2.2
   10-Formyltetrahydrofolate + N1-(5-Phospho-D-ribosyl)glycinamide <=> N2-Formyl-N1-(5-phospho-D-ribosyl)glycinamide + H+ + 5,6,7,8-Tetrahydrofolate  (cytosol)
   Genes: ALW85_RS00485

8. Phosphoribosylformylglycinamidine synthase, EC 6.3.5.3
   ATP + N2-Formyl-N1-(5-phospho-D-ribosyl)glycinamide + L-Glutamine + H2O => ADP + 2-(Formamido)-N1-(5-phospho-D-ribosyl)acetamidine + L-Glutamate + H+ + Phosphate  (cytosol)
   Genes: ALW85_RS00110

9. Phosphoribosylaminoimidazole synthase, EC 6.3.3.1
   ATP + 2-(Formamido)-N1-(5-phospho-D-ribosyl)acetamidine => ADP + 5-amino-1-(5-phospho-D-ribosyl)imidazole + 2 H+ + Phosphate  (cytosol)
   Genes: ALW85_RS00490

10. Phosphoribosylaminoimidazole carboxylase, EC 4.1.1.21
   5-amino-1-(5-phospho-D-ribosyl)imidazole + CO2 <=> 5-amino-1-(5-phospho-D-ribosyl)imidazole-4-carboxylate + H+  (cytosol)
   Genes: ALW85_RS04540

11. Phosphoribosylaminoimidazolesuccinocarboxamide synthase, EC 6.3.2.6
   5-amino-1-(5-phospho-D-ribosyl)imidazole-4-carboxylate + L-Aspartate + ATP <=> (S)-2-[5-Amino-1-(5-phospho-D-ribosyl)imidazole-4-carboxamido]succinate + ADP + H+ + Phosphate  (cytosol)
   Genes: ALW85_RS04530

12. Adenylosuccinate lyase, EC 4.3.2.2
   (S)-2-[5-Amino-1-(5-phospho-D-ribosyl)imidazole-4-carboxamido]succinate => 5-Amino-1-(5-Phospho-D-ribosyl)imidazole-4-carboxamide + Fumarate  (cytosol)
   Genes: ALW85_RS10150

13. IMP dehydrogenase, EC 1.1.1.205
   H2O + IMP + NAD+ => H+ + NADH + Xanthosine 5'-phosphate  (cytosol)
   Genes: ALW85_RS00525

14. GMP synthase, EC 6.3.5.2
   ATP + L-Glutamine + H2O + Xanthosine 5'-phosphate => AMP + L-Glutamate + GMP + 2 H+ + Diphosphate  (cytosol)
   Genes: ALW85_RS00520

15. Guanylate kinase (GMP:ATP), EC 2.7.4.8
   ATP + GMP <=> ADP + GDP  (cytosol)
   Genes: ALW85_RS11780

16. Phosphopentomutase, EC 5.4.2, 5.4.2.2, 5.4.2.7
   Alpha-D-Ribose 1-phosphate <=> Alpha-D-Ribose 5-phosphate  (cytosol)
   Genes: ALW85_RS09865

17. Phosphoribosylpyrophosphate synthetase, EC 2.7.6.1
   ATP + Alpha-D-Ribose 5-phosphate <=> AMP + H+ + 5-Phospho-alpha-D-ribose 1-diphosphate  (cytosol)
   Genes: ALW85_RS09515

18. Glutamine phosphoribosyldiphosphate amidotransferase, EC 2.4.2.14
   L-Glutamine + H2O + 5-Phospho-alpha-D-ribose 1-diphosphate => L-Glutamate + Diphosphate + 5-Phospho-beta-D-ribosylamine  (cytosol)
   Genes: ALW85_RS03650

19. Phosphoribosylglycinamide synthase, EC 6.3.4.13
   ATP + Glycine + 5-Phospho-beta-D-ribosylamine => ADP + N1-(5-Phospho-D-ribosyl)glycinamide + H+ + Phosphate  (cytosol)
   Genes: ALW85_RS04585

Subsystem: Purine metabolism